One subsystem of AGORA2 Streptococcus salivarius K12, a genome-scale metabolic model of Streptococcus salivarius K12, version 2.01: 13 reactions and 21 genes.

- D-Erythrose 4-phosphate + H2O + Phosphoenolpyruvate -> 2-Dehydro-3-deoxy-D-arabino-heptonate 7-phosphate + phosphate in the cytosol. 3-deoxy-D-arabino-heptulosonate 7-phosphate synthetase (EC 4.1.2.15), encoded by unknown genes and (RSSL_RS08880 or RSSL_RS08875).
- 2-Dehydro-3-deoxy-D-arabino-heptonate 7-phosphate -> 3-Dehydroquinate + phosphate in the cytosol. 3-dehydroquinate synthase (EC 4.2.3.4), encoded by WP_002890460.1 or RSSL_RS03345.
- 3-Dehydroquinate -> 3-Dehydroshikimate + H2O in the cytosol. 3-dehydroquinate dehydratase, irreversible (EC 4.2.1.10), encoded by RSSL_RS03335 or WP_002891761.1.
- 3-Dehydroshikimate + H+ + NADPH <-> NADP+ + Shikimate in the cytosol. shikimate dehydrogenase (EC 1.1.1.25), encoded by RSSL_RS03340 or WP_002890459.1.
- ATP + Shikimate -> ADP + H+ + Shikimate 5-phosphate in the cytosol. shikimate kinase (EC 2.7.1.71), encoded by 1200793.3.618_1.peg.
- Phosphoenolpyruvate + Shikimate 5-phosphate <-> 5-O-(1-Carboxyvinyl)-3-phosphoshikimate + phosphate in the cytosol. 3-phosphoshikimate 1-carboxyvinyltransferase (EC 2.5.1.19), encoded by 1200793.3.617.peg.
- 5-O-(1-Carboxyvinyl)-3-phosphoshikimate -> chorismate + phosphate in the cytosol. chorismate synthase (EC 4.2.3.5), encoded by 1200793.3.613_9.peg.
- chorismate -> Prephenate in the cytosol. chorismate mutase (EC 5.4.99.5), encoded by 1200793.3.874_10.peg.
- L-Arogenate + Oxaloacetate <-> L-aspartate + Prephenate in the cytosol. L-arogenate:2-oxoglutarate aminotransferase (EC 2.6.1.57), encoded by 1200793.3.1147_21.peg or 1200793.3.1452_21.peg or 1200793.3.18_18.peg or 1200793.3.2005_18.peg or 1200793.3.808_20.peg.
- H+ + Prephenate -> CO2 + H2O + keto-phenylpyruvate in the cytosol. prephenate dehydratase (EC 4.2.1.51), encoded by 1200793.3.619_13.peg.
- 2-Oxoglutarate + L-phenylalanine <-> L-glutamate + keto-phenylpyruvate in the cytosol. Phenylalanine Transaminase (EC 2.6.1.1, 2.6.1.42, 2.6.1.5, 2.6.1.57, 2.6.1.58, 2.6.1.9), encoded by 1200793.3.1147_21.peg or 1200793.3.1452_21.peg or 1200793.3.18_18.peg or 1200793.3.2005_18.peg or 1200793.3.808_20.peg.
- 2 L-dopa + 2 2-Oxoglutarate <-> 2 3-(4-hydroxyphenyl)pyruvate + 2 L-glutamate + O2 in the cytosol. 3,4-Dihydroxy-L-phenylalanine:2-oxoglutarate aminotransferase, encoded by WP_002891515.1.
- H+ + L-phenylalanine -> CO2 + 2-phenylethanamine in the cytosol. L-Phenylalanine Carboxy-Lyase (EC 4.1.1.28, 4.1.1.53), encoded by WP_002890650.1 or RSSL_RS03975.

Genes: 1200793.3.874_10.peg, 1200793.3.613_9.peg, RSSL_RS08880, RSSL_RS08875, WP_002891515.1, WP_002890460.1, RSSL_RS03345, RSSL_RS03335, WP_002891761.1, 1200793.3.1147_21.peg, 1200793.3.1452_21.peg, 1200793.3.18_18.peg, 1200793.3.2005_18.peg, 1200793.3.808_20.peg, WP_002890650.1, RSSL_RS03975, 1200793.3.619_13.peg, 1200793.3.617.peg, RSSL_RS03340, WP_002890459.1, 1200793.3.618_1.peg

Subsystem: Phenylalanine metabolism